Cardiolipin Biosynthesis CL(12:0/i-13:0/i-13:0/25:0) (SMP0267754)

Organism: Mus musculus
Category: Metabolite Pathway / Metabolic

Reactions among these elements:
1. Dihydroxyacetone phosphate + NADH => Glycerol 3-phosphate + NAD; catalyst: Glycerol-3-phosphate dehydrogenase [NAD(+)], cytoplasmic (Gpd1)
2. Lauroyl-CoA + Glycerol 3-phosphate => Coenzyme A + LysoPA(12:0/0:0); catalyst: Glycerol-3-phosphate acyltransferase (Gpam), glycerol-3-phosphate acyltransferase

Proteins:
Glycerol-3-phosphate dehydrogenase [NAD(+)], cytoplasmic (Gpd1, P13707); Glycerol-3-phosphate dehydrogenase [NAD(+)], cytoplasmic (Gpd1, Q5DTS5); 1-Acyl-sn-glycerol-3-phosphate acyltransferase epsilon (Agpat5, Q9D1E8); 1-acyl-sn-glycerol-3-phosphate acyltransferase epsilon (Agpat5, Q8CGN6); Phosphatidate cytidylyltransferase 2 (Cds2, Q99L43); Phosphatidate cytidylyltransferase 2 (Cds2, Q6NSU1); CDP-diacylglycerol--glycerol-3-phosphate 3-phosphatidyltransferase, mitochondrial (Pgs1, Q8BHF7); CDP-diacylglycerol--glycerol-3-phosphate 3-phosphatidyltransferase, mitochondrial (Pgs1, Q8R4R7); Phosphatidylglycerophosphatase and protein-tyrosine phosphatase 1 (Ptpmt1, Q66GT5); Phosphatidylglycerophosphatase and protein-tyrosine phosphatase 1 (Ptpmt1, Q9D622); Glycerol-3-phosphate acyltransferase; Cardiolipin synthase

Genes in the diagram:
Gpam, Crls1

Metabolites:
Coenzyme A; Cytidine monophosphate; Cytidine triphosphate; Dihydroxyacetone phosphate; Glycerol 3-phosphate; Hydrogen Ion; Isotridecanoyl-CoA; Lauroyl-CoA; LysoPA(12:0/0:0); NAD; NADH; PG(16:0/16:0); Phosphate; Pyrophosphate; Water

Summary:
Cardiolipin (CL) is an important component of the inner mitochondrial membrane where it constitutes about 20% of the total lipid composition. It is essential for the optimal function of numerous enzymes that are involved in mitochondrial energy metabolism (Wikipedia). Cardiolipin biosynthesis occurs mainly in the mitochondria, but there also exists an alternative synthesis route for CDP-diacylglycerol that takes place in the endoplasmic reticulum. This second route may supplement this pathway. All membrane-localized enzymes are coloured dark green in the image. First, dihydroxyacetone phosphate (or glycerone phosphate) from glycolysis is used by the cytosolic enzyme glycerol-3-phosphate dehydrogenase [NAD(+)] to synthesize sn-glycerol 3-phosphate. Second, the mitochondrial outer membrane enzyme glycerol-3-phosphate acyltransferase esterifies an acyl-group to the sn-1 position of sn-glycerol 3-phosphate to form 1-acyl-sn-glycerol 3-phosphate (lysophosphatidic acid or LPA). Third, the enzyme 1-acyl-sn-glycerol-3-phosphate acyltransferase converts LPA into phosphatidic acid (PA or 1,2-diacyl-sn-glycerol 3-phosphate) by esterifying an acyl-group to the sn-2 position of the glycerol backbone. PA is then transferred to the inner mitochondrial membrane to continue cardiolipin synthesis. Fourth, magnesium-dependent phosphatidate cytidylyltransferase catalyzes the conversion of PA into CDP-diacylglycerol. Fifth, CDP-diacylglycerol--glycerol-3-phosphate 3-phosphatidyltransferase synthesizes phosphatidylglycerophosphate (PGP). Sixth, phosphatidylglycerophosphatase and protein-tyrosine phosphatase dephosphorylates PGP to form phosphatidylglycerol (PG). Last, cardiolipin synthase catalyzes the synthesis of cardiolipin by transferring a phosphatidyl group from a second CDP-diacylglycerol to PG. It requires a divalent metal cation cofactor.

References:
PMID 3027100, PMID 3755721, PMID 3015943, PMID 1721057, PMID 16682971, PMID 16141072